# Cardiolipin Biosynthesis CL(i-12:0/i-21:0/i-14:0/a-21:0)[rac] (PW558074)

Organism: Mus musculus
Category: Metabolic
Propagated by homology from PW507304

## Description
Cardiolipin (CL) is an important component of the inner mitochondrial membrane where it constitutes about 20% of the total lipid composition. It is essential for the optimal function of numerous enzymes that are involved in mitochondrial energy metabolism (Wikipedia). Cardiolipin biosynthesis occurs mainly in the mitochondria, but there also exists an alternative synthesis route for CDP-diacylglycerol that takes place in the endoplasmic reticulum. This second route may supplement this pathway. All membrane-localized enzymes are coloured dark green in the image. First, dihydroxyacetone phosphate (or glycerone phosphate) from glycolysis is used by the cytosolic enzyme glycerol-3-phosphate dehydrogenase [NAD(+)] to synthesize sn-glycerol 3-phosphate. Second, the mitochondrial outer membrane enzyme glycerol-3-phosphate acyltransferase esterifies an acyl-group to the sn-1 position of sn-glycerol 3-phosphate to form 1-acyl-sn-glycerol 3-phosphate (lysophosphatidic acid or LPA). Third, the enzyme 1-acyl-sn-glycerol-3-phosphate acyltransferase converts LPA into phosphatidic acid (PA or 1,2-diacyl-sn-glycerol 3-phosphate) by esterifying an acyl-group to the sn-2 position of the glycerol backbone. PA is then transferred to the inner mitochondrial membrane to continue cardiolipin synthesis. Fourth, magnesium-dependent phosphatidate cytidylyltransferase catalyzes the conversion of PA into CDP-diacylglycerol. Fifth, CDP-diacylglycerol--glycerol-3-phosphate 3-phosphatidyltransferase synthesizes phosphatidylglycerophosphate (PGP). Sixth, phosphatidylglycerophosphatase and protein-tyrosine phosphatase dephosphorylates PGP to form phosphatidylglycerol (PG). Last, cardiolipin synthase catalyzes the synthesis of cardiolipin by transferring a phosphatidyl group from a second CDP-diacylglycerol to PG. It requires a divalent metal cation cofactor.

## Proteins
Glycerol-3-phosphate dehydrogenase [NAD(+)], cytoplasmic (Gpd1, P13707); Glycerol-3-phosphate dehydrogenase [NAD(+)], cytoplasmic (Gpd1, Q5DTS5); 1-Acyl-sn-glycerol-3-phosphate acyltransferase epsilon (Agpat5, Q9D1E8); 1-acyl-sn-glycerol-3-phosphate acyltransferase epsilon (Agpat5, Q8CGN6); Phosphatidate cytidylyltransferase 2 (Cds2, Q99L43); Phosphatidate cytidylyltransferase 2 (Cds2, Q6NSU1); CDP-diacylglycerol--glycerol-3-phosphate 3-phosphatidyltransferase, mitochondrial (Pgs1, Q8BHF7); CDP-diacylglycerol--glycerol-3-phosphate 3-phosphatidyltransferase, mitochondrial (Pgs1, Q8R4R7); Phosphatidylglycerophosphatase and protein-tyrosine phosphatase 1 (Ptpmt1, Q66GT5); Phosphatidylglycerophosphatase and protein-tyrosine phosphatase 1 (Ptpmt1, Q9D622); Glycerol-3-phosphate acyltransferase; Cardiolipin synthase

## Genes in the diagram
Gpam, Crls1

## Metabolites
CDP-DG(i-12:0/i-21:0); CDP-DG(i-14:0/a-21:0); Coenzyme A; Cytidine monophosphate; Cytidine triphosphate; Dihydroxyacetone phosphate; Glycerol 3-phosphate; Hydrogen Ion; Isododecanoyl-CoA; Isoheneicosanoyl-CoA; LysoPA(i-12:0/0:0); NAD; NADH; PA(i-12:0/i-21:0); PG(16:0/16:0); PGP(i-12:0/i-21:0); Phosphate; Pyrophosphate; Water

## Reactions among these elements
1. Dihydroxyacetone phosphate + NADH => Glycerol 3-phosphate + NAD; enzyme: Glycerol-3-phosphate dehydrogenase [NAD(+)], cytoplasmic (Gpd1)
2. Isododecanoyl-CoA + Glycerol 3-phosphate => Coenzyme A + LysoPA(i-12:0/0:0); enzyme: Glycerol-3-phosphate acyltransferase
3. LysoPA(i-12:0/0:0) + Isoheneicosanoyl-CoA => PA(i-12:0/i-21:0) + Coenzyme A; enzyme: 1-Acyl-sn-glycerol-3-phosphate acyltransferase epsilon
4. Cytidine triphosphate + PA(i-12:0/i-21:0) => Pyrophosphate + CDP-DG(i-12:0/i-21:0); enzyme: Phosphatidate cytidylyltransferase 2
5. CDP-DG(i-12:0/i-21:0) + Glycerol 3-phosphate => PGP(i-12:0/i-21:0) + Cytidine monophosphate; enzyme: CDP-diacylglycerol--glycerol-3-phosphate 3-phosphatidyltransferase, mitochondrial